One subsystem of 626932.184 (emmamglass/ProbioticsAndWomensHealth), a genome-scale metabolic model of Alistipes indistinctus: 19 reactions and 12 genes.
The model file names no subsystems; reactions are grouped by the subsystem or pathway that their identifiers have in BiGG, VMH, KEGG or MetaCyc, so a group may be only a fragment of its pathway.
The model names genes by KEGG entries, such as nei:BG910_00260. These are probably homologs, not this organism's own genes.

reaction | equation | compartment | EC | gene rule | PMID
Valine--Pyruvate Aminotransferase | Pyruvate + L-Valine <-> L-Alanine + 3-Methyl-2-oxobutanoate | cytosol | 2.6.1.66 | nei:BG910_00260 | -
2-Isopropylmalate Synthase | 3-Methyl-2-oxobutanoate + H2O + Acetyl-CoA -> 2-Isopropylmalate + CoA + H+ | cytosol | 2.3.3.13, 4.1.3.12 | ald:GFH31_12620 or rim:ROI_02210 | -
Isopropylmalate Isomerase | 2-Isopropylmalate <-> 2-Isopropylmaleate + H2O | cytosol | 4.2.1.33 | ald:GFH31_12615 or ald:GFH31_12610 | -
Isopropylmalate Isomerase | 3-Isopropylmalate <-> H2O + 2-Isopropylmaleate | cytosol | 4.2.1.33 | ald:GFH31_12615 or ald:GFH31_12610 | -
(S)-2-acetolactate pyruvate-lyase (carboxylating) | 2 Pyruvate + H+ -> CO2 + (2S)-2-hydroxy-2-methyl-3-oxobutanoate | cytosol | 2.2.1.6, 4.1.3.18 | ald:GFH31_04225 or ald:GFH31_04230 | -
(R)-2,3-Dihydroxy-3-methylbutanoate:NADP+ oxidoreductase (isomerizing) | NADPH + H+ + (2S)-2-hydroxy-2-methyl-3-oxobutanoate <-> (2R)-2,3-dihydroxy-3-methylbutanoate + NADP | cytosol | 1.1.1.86 | ald:GFH31_04220 | -
(R)-2,3-Dihydroxy-3-methylbutanoate hydro-lyase | (2R)-2,3-dihydroxy-3-methylbutanoate -> H2O + 3-Methyl-2-oxobutanoate | cytosol | 4.2.1.9 | ald:GFH31_04235 | -
(S)-2-Acetolactate methylmutase | (2S)-2-hydroxy-2-methyl-3-oxobutanoate <-> 2-Oxo-3-hydroxyisovalerate | cytosol | 1.1.1.86, 5.4.99.3 | ald:GFH31_04220 | -
(R)-2,3-Dihydroxy-3-methylbutanoate:NADP+ oxidoreductase | NADP + 2,3-Dihydroxy-isovalerate <-> NADPH + H+ + 2-Oxo-3-hydroxyisovalerate | cytosol | 1.1.1.86 | ald:GFH31_04220 | -
(R)-citramalate synthase | H2O + Pyruvate + Acetyl-CoA -> D-Citramalate + CoA + H+ | cytosol | 2.3.1.182 | ald:GFH31_12605 | -
(R)-2-Methylmalate Hydro-Lyase | D-Citramalate <-> H2O + Citraconate | cytosol | 4.2.1.35 | ald:GFH31_12615 or ald:GFH31_12610 | -
2-methylmaleate hydratase | Citraconate + H2O <-> D-erythro-3-Methylmalate | cytosol | - | ald:GFH31_12615 or ald:GFH31_12610 | -
(2R,3S)-3-methylmalate:NAD+ oxidoreductase | NAD + D-erythro-3-Methylmalate -> NADH + CO2 + 2-Oxobutyrate | cytosol | 1.1.1.85 | ald:GFH31_05205 | -
Acetolactate Synthase | Pyruvate + H+ + 2-Oxobutyrate <-> CO2 + 2-Aceto-2-hydroxybutanoate | cytosol | 2.2.1.6 | ald:GFH31_04225 or ald:GFH31_04230 | -
(S)-2-Aceto-2-hydroxybutanoate:NADP+ oxidoreductase (isomerizing) | 2-Aceto-2-hydroxybutanoate <-> (R)-3-Hydroxy-3-methyl-2-oxopentanoate | cytosol | 1.1.1.86, 5.4.99.3 | ald:GFH31_04220 | -
(R)-2,3-Dihydroxy-3-methylpentanoate:NADP+ oxidoreductase | 2,3-Dihydroxy-3-methylvalerate + NADP <-> NADPH + H+ + (R)-3-Hydroxy-3-methyl-2-oxopentanoate | cytosol | 1.1.1.86 | ald:GFH31_04220 | -
L-Isoleucine:NAD+ oxidoreductase(deaminating) | L-Isoleucine + H2O + NAD <-> 3MOP + NADH + NH3 + H+ | cytosol | 1.4.1.9 | hco:LOKO_01601 | -
Dihydroxy-Acid Dehydratase | 2,3-Dihydroxy-3-methylvalerate -> H2O + 3MOP | cytosol | 4.2.1.9 | ald:GFH31_04235 | -
(2R,3S)-3-isopropylmalate:NAD+ oxidoreductase | NAD + 3-Isopropylmalate <-> 2-isopropyl-3-oxosuccinate + NADH + H+ | cytosol | 1.1.1.85 | ald:GFH31_05205 | -

Genes: ald:GFH31_12620, rim:ROI_02210, nei:BG910_00260, ald:GFH31_04225, ald:GFH31_04230, ald:GFH31_12605, ald:GFH31_04220, hco:LOKO_01601, ald:GFH31_04235, ald:GFH31_12615, ald:GFH31_12610, ald:GFH31_05205

Subsystem: Valine, leucine and isoleucine biosynthesis